2702.152 (emmamglass/bacterialvaginosis_interactions): Drug metabolism - other enzymes
Organism: Gardnerella vaginalis
6 reactions and 5 genes.
The model file names no subsystems; reactions are grouped by the subsystem or pathway that their identifiers have in BiGG, VMH, KEGG or MetaCyc, so a group may be only a fragment of its pathway.
Gene identifiers with a prefix, such as gvg:HMPREF0421_20441, appear to be sequence matches in KEGG and can belong to other species.

1. 6-Methylthiopurine 5'-Monophosphate Ribonucleotide:Diphosphate Phospho-D-Ribosyltransferase (rxn11766_c), EC 2.4.2.8
   6-Methylmercaptopurine + PRPP <-> 6-Methylthioinosine-5'-monophosphate + PPi + H+  (cytosol)
   Genes: gvg:HMPREF0421_20441

2. 6-Thioinosine 5'-Monophosphate:Diphosphate Phospho-D-Ribosyltransferase (rxn11765_c), EC 2.4.2.8
   Mercaptopurine + PRPP <-> 6-Thioinosine 5'-monophosphate + PPi + H+  (cytosol)
   Genes: gvg:HMPREF0421_20441

3. 6-thioinosine 5'-monophosphate:NAD+ oxidoreductase (rxn11768_c), EC 1.1.1.205
   H2O + NAD + 6-Thioinosine 5'-monophosphate <-> 6-Thioxanthine 5'-monophosphate + NADH + H+  (cytosol)
   Genes: gvh:HMPREF9231_0768 or gvg:HMPREF0421_20943

4. 6-Thioxanthine 5'-Monophosphate:L-Glutamine Amido-Ligase (Amp-Forming) (rxn11772_c), EC 6.3.5.2
   H2O + ATP + L-Glutamine + 6-Thioxanthine 5'-monophosphate <-> 6-Thioguanosine monophosphate + PPi + AMP + L-Glutamate + 3 H+  (cytosol)
   Genes: gvh:HMPREF9231_0973

5. 6-Thioguanosine Monophosphate:Diphosphate Phospho-D-Ribosyltransferase (rxn11773_c), EC 2.4.2.8
   Thioguanine + PRPP <-> 6-Thioguanosine monophosphate + PPi + H+  (cytosol)
   Genes: gvg:HMPREF0421_20441

6. 5-fluorouridine:phosphate alpha-D-ribosyltransferase (rxn11757_c), EC 2.4.2.3
   5-FU + Ribose 1-phosphate -> 5-Fluorouridine + Phosphate  (cytosol)
   Genes: psyt:DSAG12_03462

Genes: gvg:HMPREF0421_20441, gvh:HMPREF9231_0768, gvg:HMPREF0421_20943, psyt:DSAG12_03462, gvh:HMPREF9231_0973